One subsystem of panAbiotrophia (opencobra/cobratoolbox), a genome-scale metabolic model of Abiotrophia defectiva ATCC 49176: 7 reactions and 7 genes.

1. L-arabinitol:NADP oxidoreductase
   L-arabinitol + NADP+ <-> L-arabinose + H+ + NADPH  (cytosol)
   Genes: 592010.4.peg.3109

2. L-arabinose isomerase, EC 5.3.1.4, 5.3.1.5
   L-arabinose <-> L-Ribulose  (cytosol)
   Genes: 592010.4.peg.953

3. 2-dehydro-3-deoxygluconokinase, EC 2.7.1.178, 2.7.1.45
   2-Dehydro-3-deoxy-D-gluconate + ATP -> 2-Dehydro-3-deoxy-D-gluconate 6-phosphate + ADP + H+  (cytosol)
   Genes: 592010.4.peg.2509

4. L-ribulose-5-phosphate 3-epimerase
   L-Ribulose 5-phosphate <-> L-Xylulose 5-phosphate  (cytosol)
   Genes: 592010.4.peg.1453

5. L-ribulose-phosphate 4-epimerase, EC 5.1.3.4
   L-Ribulose 5-phosphate <-> D-xylulose 5-phosphate(2-)  (cytosol)
   Genes: 592010.4.peg.954

6. Rhamnulokinase
   ATP + L-xylulose <-> ADP + H+ + L-Xylulose 1-phosphate  (cytosol)
   Genes: 592010.4.peg.2648

7. xylose isomerase, EC 5.3.1.5
   aldehydo-D-xylose <-> D-xylulose  (cytosol)
   Genes: 592010.4.peg.2884

Subsystem: Pentose and glucuronate interconversions